staphyloxanthin biosynthesis in Roseibacillus sp.
Subsystem of 2024856.0 (lanl/friendlyNets), a genome-scale metabolic model of Roseibacillus sp.. It holds 3 reactions and 1 gene.
The model file names no subsystems; reactions are grouped by the subsystem or pathway that their identifiers have in BiGG, VMH, KEGG or MetaCyc, so a group may be only a fragment of its pathway.

1. 4,4'-diapophytoene:FAD oxidoreductase (rxn16565_c0), EC 1.3.8.2
   Dehydrosqualene + FAD <=> (6E,8E,10E,12E,14E,18E)-2,6,10,15,19,23-hexamethyltetracosa-2,6,8,10,12,14,18,22-octaene + FADH2  (cytosol)
   Genes: MCH2065207.1

2. 4,4'-diapophytoene:FAD oxidoreductase (rxn16592_c0), EC 1.3.8.2
   FAD + (6E,8E,10E,12E,14E,18E)-2,6,10,15,19,23-hexamethyltetracosa-2,6,8,10,12,14,18,22-octaene <=> FADH2 + (6E,8E,10E,12E,14E,16E,18E)-2,6,10,15,19,23-hexamethyltetracosa-2,6,8,10,12,14,16,18,22-nonaene  (cytosol)
   Genes: MCH2065207.1

3. 4,4'-diapophytoene:FAD oxidoreductase (rxn16593_c0), EC 1.3.8.2
   (6E,8E,10E,12E,14E,16E,18E)-2,6,10,15,19,23-hexamethyltetracosa-2,6,8,10,12,14,16,18,22-nonaene + FAD <=> 4,4'-Diaponeurosporene + FADH2  (cytosol)
   Genes: MCH2065207.1